One subsystem of filtered-Reactions.tbl (DriesClose/Validation-PaRMMoSaHN), a genome-scale metabolic model of an organism or community that the file does not name: 10 reactions and 7 genes.

1. (2R,3S)-3-methylmalate:NAD+ oxidoreductase, EC 1.1.1.85
   NAD + D-erythro-3-Methylmalate -> CO2 + NADH + 2-Oxobutyrate  (cytosol)
   Genes: HFBJIN_01275
   KEGG R00994; MetaNetX MNXR106779

2. L-Leucine:2-oxoglutarate aminotransferase, EC 2.6.1.42
   2-Oxoglutarate + L-Leucine <-> L-Glutamate + 4MOP  (cytosol)
   Genes: HFBJIN_05660
   KEGG R01090; MetaNetX MNXR96229

3. L-Valine:2-oxoglutarate aminotransferase, EC 2.6.1.42
   2-Oxoglutarate + L-Valine <-> L-Glutamate + 3-Methyl-2-oxobutanoate  (cytosol)
   Genes: HFBJIN_05660
   KEGG R01214; MetaNetX MNXR96230

4. L-Isoleucine:2-oxoglutarate aminotransferase, EC 2.6.1.42
   2-Oxoglutarate + L-Isoleucine <-> L-Glutamate + 3MOP  (cytosol)
   Genes: HFBJIN_05660
   KEGG R02199; MetaNetX MNXR96228

5. acetyl-CoA:3-methyl-2-oxobutanoate C-acetyltransferase (thioester-hydrolysing, carboxymethyl-forming), EC 2.3.3.13, 4.1.3.12
   H2O + Acetyl-CoA + 3-Methyl-2-oxobutanoate -> H+ + CoA + 2-Isopropylmalate  (cytosol)
   Genes: HFBJIN_11330
   KEGG R01213; MetaNetX MNXR100879

6. 2-Isopropylmalate hydro-lyase, EC 4.2.1.33
   2-Isopropylmalate <-> H2O + 2-Isopropylmaleate  (cytosol)
   Genes: (HFBJIN_00395 or HFBJIN_01265) and (HFBJIN_01270 or HFBJIN_07220)
   KEGG R03968; MetaNetX MNXR100826

7. 3-Isopropylmalate hydro-lyase, EC 4.2.1.33
   3-Isopropylmalate <-> H2O + 2-Isopropylmaleate  (cytosol)
   Genes: (HFBJIN_00395 or HFBJIN_01265) and (HFBJIN_01270 or HFBJIN_07220)
   KEGG R04001; MetaNetX MNXR100827

8. 3-isopropylmalate dehydratase, EC 4.2.1.33
   2-Isopropylmalate <-> 3-Isopropylmalate  (cytosol)
   Genes: (HFBJIN_00395 or HFBJIN_01265) and (HFBJIN_01270 or HFBJIN_07220)
   KEGG R10170; MetaNetX MNXR113536

9. 3-Isopropylmalate:NAD+ oxidoreductase, EC 1.1.1.85
   NAD + 3-Isopropylmalate <-> H+ + NADH + 2-isopropyl-3-oxosuccinate  (cytosol)
   Genes: HFBJIN_01275
   KEGG R04426; MetaNetX MNXR100878

10. 3-isopropylmalate dehydrogenase, EC 1.1.1.85
   NAD + 3-Isopropylmalate -> CO2 + NADH + 4MOP  (cytosol)
   Genes: HFBJIN_01275
   KEGG R10052; MetaNetX MNXR113436

Subsystem: L-leucine biosynthesis